Glycerolipid metabolism in Gleimia coleocanis DSM 15436
Subsystem of 525245.3 (emmamglass/ProbioticsAndWomensHealth), a genome-scale metabolic model of Gleimia coleocanis DSM 15436. It holds 7 reactions and 9 genes.
The model file names no subsystems; reactions are grouped by the subsystem or pathway that their identifiers have in BiGG, VMH, KEGG or MetaCyc, so a group may be only a fragment of its pathway.
Gene identifiers with a prefix, such as src:M271_43050, appear to be sequence matches in KEGG and can belong to other species.

1. Digalactosyl-diacylglycerol galactohydrolase (rxn15469_c), EC 3.2.1.22
   2,3-Di-O-acyl-1-O-(6-O-alpha-D-galactosyl-beta-D-galactosyl)-D- glycerol + H2O ⇌ MGDG + alpha-D-Galactose  (cytosol)
   Genes: src:M271_43050

2. ATP:1,2-diacylglycerol 3-phosphotransferase (rxn06139_c), EC 2.7.1.107
   1,2-Diacyl-sn-glycerol + ATP ⇌ 1,2-diacyl-sn-glycerol 3-phosphate + ADP + H+  (cytosol)
   Genes: carn:FPV25_01000 or cej:GC089_01450 or apr:Apre_0330

3. Diacylglycerol Acylhydrolase (rxn15536_c), EC 3.1.1.3, 3.1.1.79
   H2O + 1,2-Diacyl-sn-glycerol ⇌ Carboxylic acid + H+ + Glyceride  (cytosol)
   Genes: leif:HF024_16745

4. Monoacylglycerol Acylhydrolase (rxn15667_c), EC 3.1.1.23, 3.1.1.79
   Glyceride + H2O ⇌ Carboxylic acid + H+ + Glycerol  (cytosol)
   Genes: dab:AUC44_09205 or ppru:FDP22_04405

5. ATP:glycerol 3-phosphotransferase (rxn00615_c), EC 2.7.1.30
   ATP + Glycerol ⇌ ADP + H+ + Glycerol-3-phosphate  (cytosol)
   Genes: fsl:EJO69_06395

6. Sn-Glycerol-3-Phosphate Phosphohydrolase (rxn00610_c), EC 3.1.3.21
   Glycerol-3-phosphate + H2O → Glycerol + Phosphate  (cytosol)
   Genes: avu:BK816_05510

7. Triacylglycerol acylhydrolase (rxn15315_c), EC 3.1.1.3
   Triglyceride + H2O ⇌ 1,2-Diacyl-sn-glycerol + Fatty acid + H+  (cytosol)
   Genes: leif:HF024_16745